Cardiolipin Biosynthesis CL(12:0/16:0/i-19:0/i-20:0) (SMP0265233)

Organism: Mus musculus
Category: Metabolite Pathway / Metabolic

Description
Cardiolipin (CL) is an important component of the inner mitochondrial membrane where it constitutes about 20% of the total lipid composition. It is essential for the optimal function of numerous enzymes that are involved in mitochondrial energy metabolism (Wikipedia). Cardiolipin biosynthesis occurs mainly in the mitochondria, but there also exists an alternative synthesis route for CDP-diacylglycerol that takes place in the endoplasmic reticulum. This second route may supplement this pathway. All membrane-localized enzymes are coloured dark green in the image. First, dihydroxyacetone phosphate (or glycerone phosphate) from glycolysis is used by the cytosolic enzyme glycerol-3-phosphate dehydrogenase [NAD(+)] to synthesize sn-glycerol 3-phosphate. Second, the mitochondrial outer membrane enzyme glycerol-3-phosphate acyltransferase esterifies an acyl-group to the sn-1 position of sn-glycerol 3-phosphate to form 1-acyl-sn-glycerol 3-phosphate (lysophosphatidic acid or LPA). Third, the enzyme 1-acyl-sn-glycerol-3-phosphate acyltransferase converts LPA into phosphatidic acid (PA or 1,2-diacyl-sn-glycerol 3-phosphate) by esterifying an acyl-group to the sn-2 position of the glycerol backbone. PA is then transferred to the inner mitochondrial membrane to continue cardiolipin synthesis. Fourth, magnesium-dependent phosphatidate cytidylyltransferase catalyzes the conversion of PA into CDP-diacylglycerol. Fifth, CDP-diacylglycerol--glycerol-3-phosphate 3-phosphatidyltransferase synthesizes phosphatidylglycerophosphate (PGP). Sixth, phosphatidylglycerophosphatase and protein-tyrosine phosphatase dephosphorylates PGP to form phosphatidylglycerol (PG). Last, cardiolipin synthase catalyzes the synthesis of cardiolipin by transferring a phosphatidyl group from a second CDP-diacylglycerol to PG. It requires a divalent metal cation cofactor.

Proteins
Glycerol-3-phosphate dehydrogenase [NAD(+)], cytoplasmic (Gpd1, P13707); Glycerol-3-phosphate dehydrogenase [NAD(+)], cytoplasmic (Gpd1, Q5DTS5); 1-Acyl-sn-glycerol-3-phosphate acyltransferase epsilon (Agpat5, Q9D1E8); 1-acyl-sn-glycerol-3-phosphate acyltransferase epsilon (Agpat5, Q8CGN6); Phosphatidate cytidylyltransferase 2 (Cds2, Q99L43); Phosphatidate cytidylyltransferase 2 (Cds2, Q6NSU1); CDP-diacylglycerol--glycerol-3-phosphate 3-phosphatidyltransferase, mitochondrial (Pgs1, Q8BHF7); CDP-diacylglycerol--glycerol-3-phosphate 3-phosphatidyltransferase, mitochondrial (Pgs1, Q8R4R7); Phosphatidylglycerophosphatase and protein-tyrosine phosphatase 1 (Ptpmt1, Q66GT5); Phosphatidylglycerophosphatase and protein-tyrosine phosphatase 1 (Ptpmt1, Q9D622); Glycerol-3-phosphate acyltransferase; Cardiolipin synthase

Genes in the diagram
Gpam, Crls1

Metabolites
CDP-DG(12:0/16:0); CDP-DG(i-19:0/i-20:0); Coenzyme A; Cytidine monophosphate; Cytidine triphosphate; Dihydroxyacetone phosphate; Glycerol 3-phosphate; Hydrogen Ion; Lauroyl-CoA; LysoPA(12:0/0:0); NAD; NADH; PA(12:0/16:0); PG(16:0/16:0); PGP(12:0/16:0); Phosphate; Pyrophosphate; Water

Reactions among these elements
1. Dihydroxyacetone phosphate + NADH => Glycerol 3-phosphate + NAD; enzyme: Glycerol-3-phosphate dehydrogenase [NAD(+)], cytoplasmic (Gpd1)
2. Lauroyl-CoA + Glycerol 3-phosphate => Coenzyme A + LysoPA(12:0/0:0); enzyme: Glycerol-3-phosphate acyltransferase (Gpam), glycerol-3-phosphate acyltransferase

References
PMID 3027100, PMID 3755721, PMID 3015943, PMID 1721057, PMID 16682971, PMID 16141072